Beta oxidation of poly-unsaturated fatty acids (mitochondrial) in Homo sapiens
Subsystem of blankName (saracardoso/Metabolic_Models), a genome-scale metabolic model of Homo sapiens. It holds 22 reactions and 11 genes.

reaction | equation | compartment | EC | gene rule | PMID
MAR01174 | 3-oxo-10(R)-hydroxy-octadeca-(6E,8E,12Z)-trienoate + CoA → 8(R)-hydroxy-hexadeca-(4E,6E,10Z)-trienoate + acetyl-CoA | mitochondria | 2.3.1.16, 1.1.1.211 | HADHA and HADHB and ACAA2 | 11356170
MAR01175 | 8(R)-hydroxy-hexadeca-(4E,6E,10Z)-trienoate + O2 → 8(R)-hydroxy-hexadeca-(2E,4E,6E,10Z)-tetraenoate + H2O2 | mitochondria | 1.3.3.6 | ACOX3 or ACOX1 | 11356170
MAR01176 | 8(R)-hydroxy-hexadeca-(2E,4E,6E,10Z)-tetraenoate + H+ + NADPH → 8(R)-hydroxy-hexadeca-(2E,6E,10Z)-trienoate + NADP+ | mitochondria | 1.3.1.34 | DECR1 or DECR2 | 11356170
MAR01177 | 8(R)-hydroxy-hexadeca-(2E,6E,10Z)-trienoate + H2O → 3(S),8(R)-dihydroxy-(6E,10Z)-hexadecadienoate | mitochondria | 4.2.1.17 | HADHA and EHHADH and ECHS1 | 11356170
MAR01178 | 3(S),8(R)-dihydroxy-(6E,10Z)-hexadecadienoate + NAD+ → 3-oxo-8(R)-hydroxy-hexadeca-(6E,10Z)-dienoate + H+ + NADH | mitochondria | 1.1.1.35, 1.1.1.211 | HSD17B10 and HADHA and HADH | 11356170
MAR01179 | 3-oxo-8(R)-hydroxy-hexadeca-(6E,10Z)-dienoate + CoA → 6(R)-hydroxy-tetradeca-(4E,8Z)-dienoate + acetyl-CoA | mitochondria | 2.3.1.16, 1.1.1.211 | HADHA and HADHB and ACAA2 | 11356170
MAR01180 | 6(R)-hydroxy-tetradeca-(4E,8Z)-dienoate + O2 → 6(R)-hydroxy-tetradeca-(2E,4E,8Z)-trienoate + H2O2 | mitochondria | 1.3.3.6 | ACOX3 or ACOX1 | 11356170
MAR01181 | 6(R)-hydroxy-tetradeca-(2E,4E,8Z)-trienoate + H+ + NADPH ⇌ 6(R)-hydroxy-tetradeca-(2E,8Z)-dienoate + NADP+ | mitochondria | 1.3.1.34 | DECR1 or DECR2 | 11356170
MAR01182 | 6(R)-hydroxy-tetradeca-(2E,8Z)-dienoate + H2O → 3(S),6(R)-dihydroxy-tetradec-(8Z)-enoate | mitochondria | 4.2.1.17 | HADHA and EHHADH and ECHS1 | 11356170
MAR01183 | 3(S),6(R)-dihydroxy-tetradec-(8Z)-enoate + NAD+ → 3-oxo-6(R)-hydroxy-tetradec-8-cis-enoate + H+ + NADH | mitochondria | 1.1.1.35, 1.1.1.211 | HSD17B10 and HADHA and HADH | 11356170
MAR01184 | 3-oxo-6(R)-hydroxy-tetradec-8-cis-enoate + CoA → 4(R)-hydroxy-dodec-(6Z)-enoate + acetyl-CoA | mitochondria | 2.3.1.16, 1.1.1.211 | HADHA and HADHB and ACAA2 | 11356170
MAR01221 | 3-oxo-8(S)-hydroxy-hexadeca-(6E,10Z)-dienoate + CoA ⇌ 6(S)-hydroxy-tetradeca-(4E,8Z)-dienoate + acetyl-CoA | mitochondria | 2.3.1.16, 1.1.1.211 | HADHA and HADHB and ACAA2 | 11356170
MAR01223 | 6(S)-hydroxy-tetradeca-(4E,8Z)-dienoate + O2 → 6(S)-hydroxy-tetradeca-(2E,4E,8Z)-trienoate + H2O2 | mitochondria | 1.3.3.6 | ACOX3 or ACOX1 | 11356170
MAR01222 | 6(S)-hydroxy-tetradeca-(2E,4E,8Z)-trienoate + H+ + NADPH ⇌ 6(S)-hydroxy-tetradeca-(2E,8Z)-dienoate + NADP+ | mitochondria | 1.3.1.34 | DECR1 or DECR2 | 11356170
MAR01224 | 6(S)-hydroxy-tetradeca-(2E,8Z)-dienoate + H2O → 3(S),6(S)-dihydroxy-tetradec-(8Z)-enoate | mitochondria | 4.2.1.17 | HADHA and EHHADH and ECHS1 | 11356170
MAR01225 | 3(S),6(S)-dihydroxy-tetradec-(8Z)-enoate + NAD+ → 3-oxo-6(S)-hydroxy-tetradec-(8Z)-enoate + H+ + NADH | mitochondria | 1.1.1.35, 1.1.1.211 | HSD17B10 and HADHA and HADH | 11356170
MAR01226 | 3-oxo-6(S)-hydroxy-tetradec-(8Z)-enoate + CoA → 4(S)-hydroxy-dodec-(6Z)-enoate + acetyl-CoA | mitochondria | 2.3.1.16, 1.1.1.211 | HADHA and HADHB and ACAA2 | 11356170
MAR01216 | 3-oxo-10(S)-hydroxy-octadeca-(6E,8E,12Z)-trienoate + CoA → 8(S)-hydroxy-hexadeca-(4E,6E,10Z)-trienoate + acetyl-CoA | mitochondria | 2.3.1.16, 1.1.1.211 | HADHA and HADHB and ACAA2 | 11356170
MAR01217 | 8(S)-hydroxy-hexadeca-(4E,6E,10Z)-trienoate + O2 → 8(S)-hydroxy-hexadeca-(2E,4E,6E,10Z)-tetraenoate + H2O2 | mitochondria | 1.3.3.6 | ACOX3 or ACOX1 | 11356170
MAR01218 | 8(S)-hydroxy-hexadeca-(2E,4E,6E,10Z)-tetraenoate + H+ + NADPH → 8(S)-hydroxy-hexadeca-(2E,6E,10Z)-trienoate + NADP+ | mitochondria | 1.3.1.34 | DECR1 or DECR2 | 11356170
MAR01219 | 3(S),8(S)-dihydroxy-(6E,10Z)-hexadecadienoate ⇌ 8(S)-hydroxy-hexadeca-(2E,6E,10Z)-trienoate + H2O | mitochondria | 4.2.1.17 | HADHA and EHHADH and ECHS1 | 11356170
MAR01220 | 3(S),8(S)-dihydroxy-(6E,10Z)-hexadecadienoate + NAD+ ⇌ 3-oxo-8(S)-hydroxy-hexadeca-(6E,10Z)-dienoate + H+ + NADH | mitochondria | 1.1.1.35, 1.1.1.211 | HSD17B10 and HADHA and HADH | 11356170